Cardiolipin Biosynthesis CL(11:0/i-14:0/17:0/i-21:0) (SMP0187604)

Organism: Homo sapiens
Category: Metabolite Pathway / Metabolic

Summary:
Cardiolipin (CL) is an important component of the inner mitochondrial membrane where it constitutes about 20% of the total lipid composition. It is essential for the optimal function of numerous enzymes that are involved in mitochondrial energy metabolism (Wikipedia). Cardiolipin biosynthesis occurs mainly in the mitochondria, but there also exists an alternative synthesis route for CDP-diacylglycerol that takes place in the endoplasmic reticulum. This second route may supplement this pathway. All membrane-localized enzymes are coloured dark green in the image. First, dihydroxyacetone phosphate (or glycerone phosphate) from glycolysis is used by the cytosolic enzyme glycerol-3-phosphate dehydrogenase [NAD(+)] to synthesize sn-glycerol 3-phosphate. Second, the mitochondrial outer membrane enzyme glycerol-3-phosphate acyltransferase esterifies an acyl-group to the sn-1 position of sn-glycerol 3-phosphate to form 1-acyl-sn-glycerol 3-phosphate (lysophosphatidic acid or LPA). Third, the enzyme 1-acyl-sn-glycerol-3-phosphate acyltransferase converts LPA into phosphatidic acid (PA or 1,2-diacyl-sn-glycerol 3-phosphate) by esterifying an acyl-group to the sn-2 position of the glycerol backbone. PA is then transferred to the inner mitochondrial membrane to continue cardiolipin synthesis. Fourth, magnesium-dependent phosphatidate cytidylyltransferase catalyzes the conversion of PA into CDP-diacylglycerol. Fifth, CDP-diacylglycerol--glycerol-3-phosphate 3-phosphatidyltransferase synthesizes phosphatidylglycerophosphate (PGP). Sixth, phosphatidylglycerophosphatase and protein-tyrosine phosphatase dephosphorylates PGP to form phosphatidylglycerol (PG). Last, cardiolipin synthase catalyzes the synthesis of cardiolipin by transferring a phosphatidyl group from a second CDP-diacylglycerol to PG. It requires a divalent metal cation cofactor.

References:
PMID 16678169, PMID 21173190, PMID 22409430, PMID 16460752, PMID 24549054, PMID 7772607, PMID 14702039, PMID 17974005